One subsystem of iCN718 strain model 470.1866, a genome-scale metabolic model of Acinetobacter baumannii strain 470.1866: 3 reactions and 2 genes.

1. Trehalose-6-phosphate hydrolase, EC 3.2.1.122, 3.2.1.93
   H2O + Alpha,alpha'-Trehalose 6-phosphate => D-Glucose 6-phosphate + D-Glucose  (cytosol)

2. Alpha,alpha-trehalose-phosphate synthase (UDP-forming), EC 2.4.1.15
   D-Glucose 6-phosphate + UDPglucose <=> H+ + Alpha,alpha'-Trehalose 6-phosphate + UDP C9H11N2O12P2  (cytosol)
   Genes: ABAYE3007

3. Trehalose-phosphatase, EC 3.1.3.12
   H2O + Alpha,alpha'-Trehalose 6-phosphate => Phosphate + Trehalose  (cytosol)
   Genes: ABAYE3006

Genes: ABAYE3007, ABAYE3006

Subsystem: Starch and sucrose metabolism